Pathway: Arginine and proline metabolism - Alteromonas mediterranea U7
KEGG pathway amae00330
Organism: Alteromonas mediterranea U7 (Prokaryotes > Bacteria > other Gammaproteobacteria > Alteromonas)
Genes are placed on KEGG's reference pathway by orthology. The organism may not use every step.
Class: Metabolism > Amino acid metabolism

Proline biosynthesis, glutamate => proline (module M00015, complete in this genome)
1) L-Glutamate => L-Glutamyl 5-phosphate. ATP + L-Glutamate <=> ADP + L-Glutamyl 5-phosphate (R00239, EC 2.7.2.11). Catalysed by glutamate 5-kinase: I876_09085, I876_19250.
2) L-Glutamyl 5-phosphate => L-Glutamate 5-semialdehyde. L-Glutamate 5-semialdehyde + Orthophosphate + NADP+ <=> L-Glutamyl 5-phosphate + NADPH + H+ (R03313, EC 1.2.1.41). Catalysed by glutamate-5-semialdehyde dehydrogenase: I876_09090.
3) L-Glutamate 5-semialdehyde <=> (S)-1-Pyrroline-5-carboxylate. L-Glutamate 5-semialdehyde <=> (S)-1-Pyrroline-5-carboxylate + H2O (R03314). Non-enzymatic.
4) (S)-1-Pyrroline-5-carboxylate <=> L-Proline. L-Proline + NADP+ <=> (S)-1-Pyrroline-5-carboxylate + NADPH + H+ (R01251, EC 1.5.1.2). Catalysed by pyrroline-5-carboxylate reductase: I876_14895.

Proline degradation, proline => glutamate (module M00970, complete in this genome)
1) L-Proline => (S)-1-Pyrroline-5-carboxylate. L-Proline + Quinone <=> (S)-1-Pyrroline-5-carboxylate + Hydroquinone (R01253, EC 1.5.5.2). Catalysed by RHH-type transcriptional regulator, proline utilization regulon repressor / proline dehydrogenase / delta 1-pyrroline-5-carboxylate dehydrogenase: I876_03135.
2) (S)-1-Pyrroline-5-carboxylate <=> L-Glutamate 5-semialdehyde. L-Glutamate 5-semialdehyde <=> (S)-1-Pyrroline-5-carboxylate + H2O (R03314). Non-enzymatic.
3) L-Glutamate 5-semialdehyde => L-Glutamate. L-Glutamate 5-semialdehyde + NADP+ + H2O <=> L-Glutamate + NADPH + H+ (R13148, EC 1.2.1.88). Catalysed by RHH-type transcriptional regulator, proline utilization regulon repressor / proline dehydrogenase / delta 1-pyrroline-5-carboxylate dehydrogenase: I876_03135.

Arginine succinyltransferase pathway, arginine => glutamate (module M00879, partly present)
1) L-Arginine => N2-Succinyl-L-arginine. Succinyl-CoA + L-Arginine <=> CoA + N2-Succinyl-L-arginine (R00832, EC 2.3.1.109). Catalysed by arginine N-succinyltransferase: I876_02395.
2) N2-Succinyl-L-arginine => N2-Succinyl-L-ornithine. N2-Succinyl-L-arginine + 2 H2O <=> N2-Succinyl-L-ornithine + CO2 + 2 Ammonia (R04189, EC 3.5.3.23). Catalysed by succinylarginine dihydrolase: I876_08170.
3) N2-Succinyl-L-ornithine => N-Succinyl-L-glutamate 5-semialdehyde. Reaction R04217. No gene is listed for this step.
4) N-Succinyl-L-glutamate 5-semialdehyde => N-Succinyl-L-glutamate. N-Succinyl-L-glutamate 5-semialdehyde + NAD+ + H2O <=> N-Succinyl-L-glutamate + NADH + H+ (R05049, EC 1.2.1.71). Catalysed by succinylglutamic semialdehyde dehydrogenase: I876_02390.
5) N-Succinyl-L-glutamate => L-Glutamate. N-Succinyl-L-glutamate + H2O <=> L-Glutamate + Succinate (R00411, EC 3.5.1.96). Catalysed by succinylglutamate desuccinylase: I876_07355.

Further reactions
L-Arginine => Agmatine. L-Arginine <=> Agmatine + CO2 (R00566, EC 4.1.1.19). Catalysed by arginine decarboxylase: I876_18550.
N4-Acetylaminobutanal => 4-Acetamidobutanoate. N4-Acetylaminobutanal + NAD+ + H2O <=> 4-Acetamidobutanoate + NADH + H+ (R05050, EC 1.2.1.3). Catalysed by aldehyde dehydrogenase (NAD+): I876_02825.
(S)-1-Pyrroline-5-carboxylate <=> L-Proline. L-Proline + NAD+ <=> (S)-1-Pyrroline-5-carboxylate + NADH + H+ (R01248, EC 1.5.1.2). Catalysed by pyrroline-5-carboxylate reductase: I876_14895.
4-Guanidinobutanamide => 4-Guanidinobutanoate. 4-Guanidinobutanamide + H2O <=> 4-Guanidinobutanoate + Ammonia (R03180, EC 3.5.1.4). Catalysed by amidase: I876_18760, I876_07645.
Agmatine => N-Carbamoylputrescine. Agmatine + H2O <=> N-Carbamoylputrescine + Ammonia (R01416, EC 3.5.3.12). Catalysed by agmatine deiminase: I876_17980.
N-Carbamoylputrescine => Putrescine. N-Carbamoylputrescine + H2O <=> Putrescine + CO2 + Ammonia (R01152, EC 3.5.1.53). Catalysed by N-carbamoylputrescine amidase: I876_17985.
4-Aminobutyraldehyde => 4-Aminobutanoate. 4-Aminobutyraldehyde + NADP+ + H2O <=> 4-Aminobutanoate + NADPH + H+ (R01986, EC 1.2.1.3). Catalysed by aldehyde dehydrogenase (NAD+): I876_02825.
4-Aminobutyraldehyde => 4-Aminobutanoate. 4-Aminobutyraldehyde + NAD+ + H2O <=> 4-Aminobutanoate + NADH + H+ (R02549, EC 1.2.1.3). Catalysed by aldehyde dehydrogenase (NAD+): I876_02825.
Putrescine => N-Acetylputrescine. Acetyl-CoA + Putrescine <=> CoA + N-Acetylputrescine (R01154, EC 2.3.1.57). Catalysed by diamine N-acetyltransferase: I876_12385.
Carboxyspermidine => Spermidine. Carboxyspermidine <=> Spermidine + CO2 (R09081, EC 4.1.1.96). Catalysed by carboxynorspermidine decarboxylase: I876_15130.
N1-[(S)-3-amino-3-carboxypropyl]agmatine => N1-(3-Aminopropyl)agmatine. N1-[(S)-3-amino-3-carboxypropyl]agmatine <=> N1-(3-Aminopropyl)agmatine + CO2 (R13284, EC 4.1.1.127). Catalysed by carboxyaminopropylagmatine decarboxylase: I876_15130.
L-Glutamate 5-semialdehyde => L-Glutamate. L-Glutamate 5-semialdehyde + NAD+ + H2O <=> L-Glutamate + NADH + H+ (R00245, EC 1.2.1.88). Catalysed by RHH-type transcriptional regulator, proline utilization regulon repressor / proline dehydrogenase / delta 1-pyrroline-5-carboxylate dehydrogenase: I876_03135.
(S)-1-Pyrroline-5-carboxylate => L-Glutamate. (S)-1-Pyrroline-5-carboxylate + NAD+ + 2 H2O <=> L-Glutamate + NADH + H+ (R00707, EC 1.2.1.88). Catalysed by RHH-type transcriptional regulator, proline utilization regulon repressor / proline dehydrogenase / delta 1-pyrroline-5-carboxylate dehydrogenase: I876_03135.
L-Proline => Hydroxyproline. L-Proline + 2-Oxoglutarate + Oxygen <=> Hydroxyproline + Succinate + CO2 (R01252, EC 1.14.11.2). Catalysed by prolyl 4-hydroxylase: I876_05675.
L-1-Pyrroline-3-hydroxy-5-carboxylate => Hydroxyproline. Hydroxyproline + NAD+ <=> L-1-Pyrroline-3-hydroxy-5-carboxylate + NADH + H+ (R03291, EC 1.5.1.2). Catalysed by pyrroline-5-carboxylate reductase: I876_14895.
L-1-Pyrroline-3-hydroxy-5-carboxylate => Hydroxyproline. Hydroxyproline + NADP+ <=> L-1-Pyrroline-3-hydroxy-5-carboxylate + NADPH + H+ (R03293, EC 1.5.1.2). Catalysed by pyrroline-5-carboxylate reductase: I876_14895.
L-4-Hydroxyglutamate semialdehyde => L-erythro-4-Hydroxyglutamate. L-erythro-4-Hydroxyglutamate + NADH + H+ <=> L-4-Hydroxyglutamate semialdehyde + NAD+ + H2O (R05051, EC 1.2.1.88). Catalysed by RHH-type transcriptional regulator, proline utilization regulon repressor / proline dehydrogenase / delta 1-pyrroline-5-carboxylate dehydrogenase: I876_03135.
L-erythro-4-Hydroxyglutamate => (4R)-4-Hydroxy-2-oxoglutarate. L-erythro-4-Hydroxyglutamate + 2-Oxoglutarate <=> (4R)-4-Hydroxy-2-oxoglutarate + L-Glutamate (R05052, EC 2.6.1.1). Catalysed by aspartate aminotransferase: I876_11160.
L-erythro-4-Hydroxyglutamate => (4R)-4-Hydroxy-2-oxoglutarate. D-Aspartate + (4R)-4-Hydroxy-2-oxoglutarate <=> Oxaloacetate + L-erythro-4-Hydroxyglutamate (R05053, EC 2.6.1.21). Catalysed by D-alanine transaminase: I876_11285.
L-1-Pyrroline-3-hydroxy-5-carboxylate => L-erythro-4-Hydroxyglutamate. L-1-Pyrroline-3-hydroxy-5-carboxylate + NAD+ + 2 H2O <=> L-erythro-4-Hydroxyglutamate + NADH + H+ (R04444, EC 1.2.1.88). Catalysed by RHH-type transcriptional regulator, proline utilization regulon repressor / proline dehydrogenase / delta 1-pyrroline-5-carboxylate dehydrogenase: I876_03135.
L-1-Pyrroline-3-hydroxy-5-carboxylate => L-erythro-4-Hydroxyglutamate. L-1-Pyrroline-3-hydroxy-5-carboxylate + NADP+ + 2 H2O <=> L-erythro-4-Hydroxyglutamate + NADPH + H+ (R04445, EC 1.2.1.88). Catalysed by RHH-type transcriptional regulator, proline utilization regulon repressor / proline dehydrogenase / delta 1-pyrroline-5-carboxylate dehydrogenase: I876_03135.
Peptide => L-Proline. Peptide + H2O <=> L-Proline + Peptide (R00135, EC 3.4.11.5). Catalysed by proline iminopeptidase: I876_17635.
Carboxynorspermidine => Norspermidine. Carboxynorspermidine <=> Norspermidine + CO2 (R09082, EC 4.1.1.96). Catalysed by carboxynorspermidine decarboxylase: I876_15130.

Modules complete in this genome
Proline biosynthesis, glutamate => proline (M00015)
Proline degradation, proline => glutamate (M00970)
